Chlamydophila pneumoniae AR39 SEED model (ModelSEED/ProjectNotebooks): Pentose phosphate pathway
Organism: Chlamydia pneumoniae AR39
5 reactions and 4 genes.

reaction | equation | compartment | EC | gene rule | PMID
Sedoheptulose-7-phosphate:D-glyceraldehyde-3-phosphate | Glyceraldehyde3-phosphate + Sedoheptulose7-phosphate <=> D-fructose-6-phosphate + D-Erythrose4-phosphate | cytosol | 2.2.1.2 | peg.667 | -
D-Fructose 6-phosphate:D-glyceraldehyde-3-phosphate glycolaldehyde | D-fructose-6-phosphate + Glyceraldehyde3-phosphate <=> D-Xylulose5-phosphate + D-Erythrose4-phosphate | cytosol | 2.2.1.1 | peg.935 | -
D-Ribulose-5-phosphate 3-epimerase | D-Ribulose5-phosphate <=> D-Xylulose5-phosphate | cytosol | 5.1.3.1 | peg.563 | -
Sedoheptulose-7-phosphate:D-glyceraldehyde-3-phosphate | Glyceraldehyde3-phosphate + Sedoheptulose7-phosphate <=> ribose-5-phosphate + D-Xylulose5-phosphate | cytosol | 2.2.1.1 | peg.935 | -
beta-D-Glucose-6-phosphate:NADP+ 1-oxoreductase | NADP + beta-D-Glucose 6-phosphate <=> NADPH + H+ + 6-phospho-D-glucono-1-5-lactone | cytosol | 1.1.1.49 | peg.508 | -